Nucleotide salvage pathway in Klebsiella pneumoniae subsp pneumoniae KpQ3
Subsystem of AGORA2 Klebsiella pneumoniae subsp pneumoniae KpQ3, a genome-scale metabolic model of Klebsiella pneumoniae subsp pneumoniae KpQ3, version 2.01. It holds 4 reactions and 6 genes.
Reactions are grouped by the subsystem they have in other AGORA2 strains.

1. Adenine Phosphoribosyltransferase (ADPT), EC 2.4.2.7, 2.4.2.8
   Adenine + 5-Phospho-alpha-D-ribose 1-diphosphate -> AMP + Diphosphate  (cytoplasm)
   Genes: B819_RS05130 or WP_023284745.1

2. Guanine Phosphoribosyltransferase (GUAPRT), EC 2.4.2.22, 2.4.2.7, 2.4.2.8
   Guanine + 5-Phospho-alpha-D-ribose 1-diphosphate -> GMP + Diphosphate  (cytoplasm)
   Genes: B819_RS03635 or B819_RS04205

3. Hypoxanthine Phosphoribosyltransferase (Hypoxanthine) (HXPRT), EC 2.4.2.8
   Hypoxanthine + 5-Phospho-alpha-D-ribose 1-diphosphate -> IMP + Diphosphate  (cytoplasm)
   Genes: B819_RS03635

4. uracil phosphoribosyltransferase (UPPRT), EC 2.4.2.9
   5-Phospho-alpha-D-ribose 1-diphosphate + uracil -> Diphosphate + UMP  (cytoplasm)
   Genes: unknown gene and (B819_RS0125065 or WP_002913827.1)